Listeria_monocytogenes_J0161_FSL_R2_499 (opencobra/cobratoolbox): Propanoate metabolism
Organism: Listeria monocytogenes J0161
5 reactions and 9 genes.

1. S Propane 1 2 diol dehydratase (12PPDSDH)
   (S)-propane-1,2-diol → H2O + Propanal  (cytosol)
   Genes: 393130.11.peg.1196 or 393130.11.peg.1194 or 393130.11.peg.1195

2. Acetoacetyl Coenzyme A:Acetate Coa-Transferase (AACOAT), EC 6.2.1.16
   acetoacetate + ATP + CoA → Acetoacetyl-CoA + AMP + Diphosphate  (cytosol)
   Genes: 393130.11.peg.392

3. 2-Oxobutanoate formate lyase (OBTFL), EC 2.3.1, 2.3.1.54
   2-Oxobutanoate + CoA → Formate + Propanoyl-CoA  (cytosol)
   Genes: 393130.11.peg.1965 or 393130.11.peg.1451

4. Phosphate acetyltransferase (PTA2), EC 2.3.1.222, 2.3.1.8
   phosphate + Propanoyl-CoA → CoA + Propanoyl phosphate  (cytosol)
   Genes: 393130.11.peg.2155

5. Propionate kinase (PPAKr), EC 2.7.2.15
   ADP + Propanoyl phosphate ⇌ ATP + propionate  (cytosol)
   Genes: 393130.11.peg.1209 or 393130.11.peg.1628